Metabolic pathways - Isoptericola dokdonensis (part 5 of 7)
KEGG pathway ido01100
Organism: Isoptericola dokdonensis (Prokaryotes > Bacteria > Actinomycetota > Isoptericola)
Derived from the reference map by orthology, which does not show that the pathway is active here.

[Further reactions]
* Very-long-chain acyl-CoA <=> Very-long-chain alpha-carboxyacyl-CoA. ATP + Very-long-chain acyl-CoA + HCO3- <=> ADP + Orthophosphate + Very-long-chain alpha-carboxyacyl-CoA (R13256, EC 6.4.1.-). Catalysed by acetyl-CoA/propionyl-CoA/long-chain acyl-CoA carboxylase, biotin carboxylase, biotin carboxyl carrier protein: cfiB; propionyl-CoA/long-chain acyl-CoA carboxylase carboxyl transferase subunit: accD5.
* (2R)-3-Sulfolactate <=> 3-Sulfopyruvate. (2R)-3-Sulfolactate + NAD+ <=> 3-Sulfopyruvate + NADH + H+ (R07136, EC 1.1.1.37). Catalysed by malate dehydrogenase: mdh.
* Propanoyl-CoA <=> Propenoyl-CoA. Propanoyl-CoA + Oxygen <=> Propenoyl-CoA + Hydrogen peroxide (R12356, EC 1.3.3.6). Catalysed by acyl-CoA oxidase: fadE.
* O-Phospho-L-homoserine <=> L-Threonine. O-Phospho-L-homoserine + H2O <=> L-Threonine + Orthophosphate (R01466, EC 4.2.3.1). Catalysed by threonine synthase: thrC (I598_3415).
* L-Ribulose 5-phosphate <=> D-Xylulose 5-phosphate (R05850, EC 5.1.3.4). Catalysed by L-ribulose-5-phosphate 4-epimerase: ulaF (I598_1471).
* D-Galacturonate <=> D-Tagaturonate (R01983, EC 5.3.1.12). Catalysed by glucuronate isomerase: uxaC.
* GTP <=> (8S)-3',8-Cyclo-7,8-dihydroguanosine 5'-triphosphate. GTP + S-Adenosyl-L-methionine + Reduced acceptor <=> (8S)-3',8-Cyclo-7,8-dihydroguanosine 5'-triphosphate + 5'-Deoxyadenosine + L-Methionine + Acceptor (R09394, EC 4.1.99.22). Catalysed by GTP 3',8-cyclase: moaA (I598_3484).
* (8S)-3',8-Cyclo-7,8-dihydroguanosine 5'-triphosphate <=> Precursor Z. (8S)-3',8-Cyclo-7,8-dihydroguanosine 5'-triphosphate + H2O <=> Precursor Z + Diphosphate (R11372, EC 4.6.1.17). Catalysed by cyclic pyranopterin monophosphate synthase: moaC2 (I598_0011).
* Adenylated molybdopterin <=> Molybdoenzyme molybdenum cofactor. Adenylated molybdopterin + Molybdate <=> Molybdoenzyme molybdenum cofactor + AMP + H2O (R09735, EC 2.10.1.1). Catalysed by molybdopterin molybdotransferase: moeA_1 (I598_0010), moeA_2 (I598_3487).
* L-Serine <=> Pyruvate. L-Serine <=> Pyruvate + Ammonia (R00220, EC 4.3.1.19). Catalysed by threonine dehydratase: tdcB_1, tdcB_2.
* L-Glutamate + L-Cysteine <=> gamma-L-Glutamyl-L-cysteine. ATP + L-Glutamate + L-Cysteine <=> ADP + Orthophosphate + gamma-L-Glutamyl-L-cysteine (R00894, EC 6.3.2.2). Catalysed by glutamate---cysteine ligase / carboxylate-amine ligase: ybdK_1 (I598_0454), ybdK_2 (I598_1568).
* Decaprenol phosphate + UDP-N-acetyl-D-glucosamine <=> GlcNAc-pyrophosphoryldecaprenol. UDP-N-acetyl-D-glucosamine + Decaprenol phosphate <=> UMP + GlcNAc-pyrophosphoryldecaprenol (R12075, EC 2.7.8.35). Catalysed by UDP-GlcNAc:undecaprenyl-phosphate/decaprenyl-phosphate GlcNAc-1-phosphate transferase: wecA (I598_3422).
* Glycolipid 4 <=> Glycolipid 5. UDP-alpha-D-galactofuranose + Glycolipid 4 <=> UDP + Glycolipid 5 (R12080, EC 2.4.1.288). Catalysed by galactofuranosylgalactofuranosylrhamnosyl-N-acetylglucosaminyl-diphospho-decaprenol beta-1,5/1,6-galactofuranosyltransferase: glfT2 (I598_3326).
* 1D-myo-Inositol 3-phosphate <=> myo-Inositol. 1D-myo-Inositol 3-phosphate + H2O <=> myo-Inositol + Orthophosphate (R01187, EC 3.1.3.25). Catalysed by myo-inositol-1(or 4)-monophosphatase: suhB (I598_0429).
* 1-Acyl-sn-glycerol 3-phosphate <=> Phosphatidate. Phosphatidate + CoA <=> 1-Acyl-sn-glycerol 3-phosphate + Acyl-CoA (R02241, EC 2.3.1.51). Catalysed by 1-acyl-sn-glycerol-3-phosphate acyltransferase: plsC_2 (I598_0391), plsC_3 (I598_2538).
* cis-4-Hydroxy-D-proline <=> 1-Pyrroline-4-hydroxy-2-carboxylate. cis-4-Hydroxy-D-proline + Acceptor <=> 1-Pyrroline-4-hydroxy-2-carboxylate + Reduced acceptor (R11428, EC 1.5.99.-). Catalysed by D-hydroxyproline dehydrogenase subunit beta: I598_2162.
* 2,5-Dioxopentanoate <=> 2-Oxoglutarate. 2,5-Dioxopentanoate + NADP+ + H2O <=> 2-Oxoglutarate + NADPH + H+ (R00264, EC 1.2.1.26). Catalysed by 2,5-dioxopentanoate dehydrogenase: I598_2355.
* (S)-1-Pyrroline-5-carboxylate <=> L-Proline. L-Proline + NAD+ <=> (S)-1-Pyrroline-5-carboxylate + NADH + H+ (R01248, EC 1.5.1.2). Catalysed by pyrroline-5-carboxylate reductase: proC.
* delta-Carotene <=> alpha-Carotene (R06962, EC 5.5.1.19). Catalysed by lycopene beta-cyclase: crtL.
* N-Acetylmuramic acid 6-phosphate <=> N-Acetylmuramate. N-Acetylmuramic acid 6-phosphate + H2O <=> N-Acetylmuramate + Orthophosphate (R11785, EC 3.1.3.105). Catalysed by N-acetyl-D-muramate 6-phosphate phosphatase: gph_3 (I598_2872).
* Phenylpyruvate <=> L-Phenylalanine. L-Phenylalanine + 2-Oxoglutarate <=> Phenylpyruvate + L-Glutamate (R00694, EC 2.6.1.9). Catalysed by histidinol-phosphate aminotransferase: hisC, pat_2.
* Pectin <=> Pectate. Pectin + n H2O <=> n Methanol + Pectate (R02362, EC 3.1.1.11). Catalysed by pectinesterase: pemA_1 (I598_0678), pelA_2 (I598_3112), pelA_3 (I598_3113).
* Phosphatidate <=> CDP-diacylglycerol. CTP + Phosphatidate <=> Diphosphate + CDP-diacylglycerol (R01799, EC 2.7.7.41). Catalysed by phosphatidate cytidylyltransferase: cdsA (I598_1061).
* Sphingosine 1-phosphate <=> Ethanolamine phosphate. Sphingosine 1-phosphate <=> Ethanolamine phosphate + Hexadecenal (R06516, EC 4.1.2.27). Catalysed by sphinganine-1-phosphate aldolase: gadB_1 (I598_0125).
* Hexadecanoic acid <=> Palmitoyl-CoA. ATP + Hexadecanoic acid + CoA <=> AMP + Palmitoyl-CoA + Diphosphate (R01280, EC 6.2.1.3). Catalysed by long-chain-fatty-acid---CoA ligase: I598_0388, yhfT (I598_1194).
* Ubiquinone + NADH + H+ => Ubiquinol + NAD+. Ubiquinone + NADH + H+ + 4 H+ <=> Ubiquinol + NAD+ + 4 H+ (R11945, EC 7.1.1.2). Catalysed by NADH-quinone oxidoreductase subunit A: ndhC (I598_1717); NADH-quinone oxidoreductase subunit B: nqo6 (I598_1716); NADH-quinone oxidoreductase subunit C: nuoC1 (I598_1715); NADH-quinone oxidoreductase subunit D: nqo4 (I598_1714); NADH-quinone oxidoreductase subunit E: nuoE (I598_1713); NADH-quinone oxidoreductase subunit F: nuoF (I598_1712); NADH-quinone oxidoreductase subunit G: nqo3 (I598_1711); NADH-quinone oxidoreductase subunit H: nqo8 (I598_1710); NADH-quinone oxidoreductase subunit I: nqo9 (I598_1709); NADH-quinone oxidoreductase subunit J: I598_1708; NADH-quinone oxidoreductase subunit K: I598_1707; NADH-quinone oxidoreductase subunit L: I598_1706; NADH-quinone oxidoreductase subunit M: ndhD1 (I598_1705); NADH-quinone oxidoreductase subunit N: nuoN (I598_1704).
* D-Ribose 5-phosphate <=> 5-Phospho-alpha-D-ribose 1-diphosphate. ATP + D-Ribose 5-phosphate <=> AMP + 5-Phospho-alpha-D-ribose 1-diphosphate (R01049, EC 2.7.6.1). Catalysed by ribose-phosphate pyrophosphokinase: prs (I598_3189).
* D-Ribose 5-phosphate + D-Glyceraldehyde 3-phosphate + L-Glutamine <=> Pyridoxal phosphate. D-Ribose 5-phosphate + D-Glyceraldehyde 3-phosphate + L-Glutamine <=> Pyridoxal phosphate + L-Glutamate + 3 H2O + Orthophosphate (R10089, EC 4.3.3.6). Catalysed by pyridoxal 5'-phosphate synthase pdxS subunit: pdxS (I598_0530); pyridoxal 5'-phosphate synthase pdxT subunit: pdxT (I598_0533).
* 2-Oxoadipate <=> Glutaryl-CoA. 2-Oxoadipate + CoA + NAD+ <=> Glutaryl-CoA + CO2 + NADH + H+ (R01933, EC 1.2.1.-). Catalysed by dihydrolipoyl dehydrogenase: lpdC.
* Cadaverine <=> N-Hydroxycadaverine. Cadaverine + FADH2 + Oxygen <=> N-Hydroxycadaverine + FAD + H2O (R13598, EC 1.14.13.-). Catalysed by putrescine/cadaverine/1,3-diaminopropane N-hydroxylase: iucD (I598_1668).
* Malonyl-[acyl-carrier protein] + Hexadecanoyl-[acp] <=> 3-Oxostearoyl-[acp]. Hexadecanoyl-[acp] + Malonyl-[acyl-carrier protein] <=> 3-Oxostearoyl-[acp] + Acyl-carrier protein + CO2 (R07762, EC 2.3.1.179). Catalysed by 3-oxoacyl-[acyl-carrier-protein] synthase II: fabF, kasA.
* 3-Oxostearoyl-[acp] <=> (3R)-3-Hydroxyoctadecanoyl-[acyl-carrier protein]. 3-Oxostearoyl-[acp] + NADPH + H+ <=> (3R)-3-Hydroxyoctadecanoyl-[acyl-carrier protein] + NADP+ (R07763, EC 1.1.1.100). Catalysed by 3-oxoacyl-[acyl-carrier protein] reductase: novJ, actIII, fabG_4, ywfH.
* Octanoic acid <=> [Lipoyl-carrier protein E2]-N6-octanoyl-L-lysine. ATP + Octanoic acid + Lipoyl-carrier protein E2 <=> [Lipoyl-carrier protein E2]-N6-octanoyl-L-lysine + AMP + Diphosphate (R12429, EC 6.3.1.20). Catalysed by lipoate---protein ligase: lplA (I598_0070).
* Retinol <=> Retinal. Retinol + NAD+ <=> Retinal + NADH + H+ (R02124, EC 1.1.1.1). Catalysed by alcohol dehydrogenase, propanol-preferring: adh_1 (I598_0628), adh_2 (I598_1268).
* CoA <=> Acyl-carrier protein. CoA + Apo-[acyl-carrier protein] <=> Adenosine 3',5'-bisphosphate + Acyl-carrier protein (R01625, EC 2.7.8.7). Catalysed by holo-[acyl-carrier protein] synthase: acpS (I598_1597).
* Acetoacetyl-CoA <=> Acetoacetate. Succinyl-CoA + Acetoacetate <=> Succinate + Acetoacetyl-CoA (R00410, EC 2.8.3.5). Catalysed by 3-oxoacid CoA-transferase subunit A: scoA (I598_1780); 3-oxoacid CoA-transferase subunit B: scoB (I598_1779).
* Propanoyl-CoA <=> Propanoyl phosphate. Propanoyl-CoA + Orthophosphate <=> Propanoyl phosphate + CoA (R00921, EC 2.3.1.8). Catalysed by phosphate acetyltransferase: pta.
* Propanoyl-CoA <=> 2-Methylacetoacetyl-CoA. Propanoyl-CoA + Acetyl-CoA <=> CoA + 2-Methylacetoacetyl-CoA (R00927, EC 2.3.1.16). Catalysed by acetyl-CoA acyltransferase: paaJ.
* Propanoyl-CoA <=> Enzyme N6-(S-propyldihydrolipoyl)lysine. Propanoyl-CoA + Enzyme N6-(dihydrolipoyl)lysine <=> CoA + Enzyme N6-(S-propyldihydrolipoyl)lysine (R10998, EC 2.3.1.168). Catalysed by 2-oxoisovalerate dehydrogenase E2 component (dihydrolipoyl transacylase): pdhC_1, pdhC_2.
* L-Glutamate <=> L-Glutamine. L-Glutamine + H2O <=> L-Glutamate + Ammonia (R00256, EC 3.5.1.2, 6.3.5.5). Catalysed by glutaminase: glsA (I598_0487); carbamoyl-phosphate synthase large subunit: carB_1, carB_2; carbamoyl-phosphate synthase small subunit: carA; phosphoribosylformylglycinamidine synthase subunit PurQ / glutaminase: purQ.
* L-Glutamate <=> D-Glutamate (R00260, EC 5.1.1.3). Catalysed by glutamate racemase: racE (I598_1250).
* 2-Oxoglutarate <=> L-Glutamate. 2 L-Glutamate + NADP+ <=> L-Glutamine + 2-Oxoglutarate + NADPH + H+ (R00114, EC 1.4.1.13). Catalysed by glutamate synthase (NADPH) large chain: gltB_2; glutamate synthase (NADPH) small chain: gltB_1.
* L-Glutamate <=> (S)-1-Pyrroline-5-carboxylate. (S)-1-Pyrroline-5-carboxylate + NAD+ + 2 H2O <=> L-Glutamate + NADH + H+ (R00707, EC 1.2.1.88). Catalysed by RHH-type transcriptional regulator, proline utilization regulon repressor / proline dehydrogenase / delta 1-pyrroline-5-carboxylate dehydrogenase: putA.
* 2-Oxoglutarate <=> L-Glutamate. L-Glutamate + NAD+ + H2O <=> 2-Oxoglutarate + Ammonia + NADH + H+ (R00243, EC 1.4.1.3). Catalysed by glutamate dehydrogenase (NAD(P)+): gdhA.
* L-erythro-4-Hydroxyglutamate <=> L-1-Pyrroline-3-hydroxy-5-carboxylate. L-1-Pyrroline-3-hydroxy-5-carboxylate + NAD+ + 2 H2O <=> L-erythro-4-Hydroxyglutamate + NADH + H+ (R04444, EC 1.2.1.88). Catalysed by RHH-type transcriptional regulator, proline utilization regulon repressor / proline dehydrogenase / delta 1-pyrroline-5-carboxylate dehydrogenase: putA.
* L-erythro-4-Hydroxyglutamate <=> L-1-Pyrroline-3-hydroxy-5-carboxylate. L-1-Pyrroline-3-hydroxy-5-carboxylate + NADP+ + 2 H2O <=> L-erythro-4-Hydroxyglutamate + NADPH + H+ (R04445, EC 1.2.1.88). Catalysed by RHH-type transcriptional regulator, proline utilization regulon repressor / proline dehydrogenase / delta 1-pyrroline-5-carboxylate dehydrogenase: putA.
* L-erythro-4-Hydroxyglutamate <=> L-4-Hydroxyglutamate semialdehyde. L-erythro-4-Hydroxyglutamate + NADH + H+ <=> L-4-Hydroxyglutamate semialdehyde + NAD+ + H2O (R05051, EC 1.2.1.88). Catalysed by RHH-type transcriptional regulator, proline utilization regulon repressor / proline dehydrogenase / delta 1-pyrroline-5-carboxylate dehydrogenase: putA.
* Pyridoxine <=> Pyridoxine phosphate. ATP + Pyridoxine <=> ADP + Pyridoxine phosphate (R01909, EC 2.7.1.35). Catalysed by pyridoxine kinase: pdxK (I598_2712).
* Glycine <=> L-Threonine. L-Threonine <=> Glycine + Acetaldehyde (R00751, EC 4.1.2.48). Catalysed by threonine aldolase: ltaE (I598_2609).
* L-Aspartate <=> D-Aspartate (R00491, EC 5.1.1.13). Catalysed by aspartate racemase: I598_0466.
* Acetate <=> Acetyl adenylate. ATP + Acetate <=> Diphosphate + Acetyl adenylate (R00316, EC 6.2.1.1). Catalysed by acetyl-CoA synthetase: acsA.
* Acetyl adenylate <=> Acetyl-CoA. Acetyl adenylate + CoA <=> AMP + Acetyl-CoA (R00236, EC 6.2.1.1). Catalysed by acetyl-CoA synthetase: acsA.
* Acetaldehyde <=> Acetate. Acetaldehyde + NADP+ + H2O <=> Acetate + NADPH + H+ (R00711, EC 1.2.1.-). Catalysed by aldehyde dehydrogenase: thcA (I598_1403).
* alpha-D-Ribose 1-methylphosphonate 5-triphosphate <=> alpha-D-Ribose 1-methylphosphonate 5-phosphate. alpha-D-Ribose 1-methylphosphonate 5-triphosphate + H2O <=> alpha-D-Ribose 1-methylphosphonate 5-phosphate + Diphosphate (R10186, EC 3.6.1.63). Catalysed by alpha-D-ribose 1-methylphosphonate 5-triphosphate diphosphatase: phnM (I598_0888).
* Pyruvate <=> Acetyl-CoA. Pyruvate + CoA + NAD+ <=> Acetyl-CoA + CO2 + NADH + H+ (R00209, EC 1.2.1.104). Catalysed by pyruvate dehydrogenase E1 component: aceE (I598_0294); dihydrolipoyl dehydrogenase: lpdC; pyruvate dehydrogenase E2 component (dihydrolipoyllysine-residue acetyltransferase): aceF (I598_0356).
* Pyruvate <=> Acetyl-CoA. Acetyl-CoA + Formate <=> CoA + Pyruvate (R00212, EC 2.3.1.54). Catalysed by formate C-acetyltransferase: pflB (I598_0452).
* Pyruvate <=> (S)-Lactate. (S)-Lactate + NAD+ <=> Pyruvate + NADH + H+ (R00703, EC 1.1.1.27). Catalysed by L-lactate dehydrogenase: ldh2 (I598_0997).
* Pyruvate <=> L-Cysteine. L-Cysteine + H2O <=> Hydrogen sulfide + Pyruvate + Ammonia (R00782, EC 4.4.1.13). Catalysed by cysteine-S-conjugate beta-lyase: patB.
* L-Cystine <=> Thiocysteine. L-Cystine + H2O <=> Pyruvate + Ammonia + Thiocysteine (R02408, EC 4.4.1.13). Catalysed by cysteine-S-conjugate beta-lyase: patB.
* D-Alanine <=> D-Alanyl-D-alanine. ATP + 2 D-Alanine <=> ADP + Orthophosphate + D-Alanyl-D-alanine (R01150, EC 6.3.2.4). Catalysed by D-alanine-D-alanine ligase: ddl (I598_0129).
* Pyruvate <=> Mercaptopyruvate. Mercaptopyruvate + Thioredoxin <=> Hydrogen sulfide + Pyruvate + Thioredoxin disulfide (R03105, EC 2.8.1.2). Catalysed by thiosulfate/3-mercaptopyruvate sulfurtransferase: sseA_1 (I598_1405), sseA_2 (I598_1585).
* Pyruvate <=> Acetate. Pyruvate + Ubiquinone + H2O <=> Acetate + Ubiquinol + CO2 (R03145, EC 1.2.5.1). Catalysed by pyruvate dehydrogenase (quinone): poxB (I598_2180).
* L-Cysteine + [Enzyme]-cysteine <=> [Enzyme]-S-sulfanylcysteine. [Enzyme]-cysteine + L-Cysteine <=> [Enzyme]-S-sulfanylcysteine + L-Alanine (R07460, EC 2.8.1.7). Catalysed by cysteine desulfurase: iscS (I598_0015), nifS (I598_0375).
* 3-Sulfino-L-alanine <=> Hypotaurine. 3-Sulfino-L-alanine <=> Hypotaurine + CO2 (R02466, EC 4.1.1.15). Catalysed by glutamate decarboxylase: gadB_2.
* Taurine <=> L-Cysteate. L-Cysteate <=> Taurine + CO2 (R01682, EC 4.1.1.15). Catalysed by glutamate decarboxylase: gadB_2.
* Phosphoenolpyruvate <=> Pyruvate. Nucleoside triphosphate + Pyruvate <=> NDP + Phosphoenolpyruvate (R02320, EC 2.7.1.40). Catalysed by pyruvate kinase: pyk.
* Phosphoenolpyruvate <=> Enolpyruvoyl-2-diphospho-5'-guanosine. Phosphoenolpyruvate + GTP <=> Enolpyruvoyl-2-diphospho-5'-guanosine + Diphosphate (R12646, EC 2.7.7.105). Catalysed by 2-phospho-L-lactate/phosphoenolpyruvate guanylyltransferase: cofC.
* Enolpyruvoyl-2-diphospho-5'-guanosine <=> Dehydro coenzyme F420-0. Enolpyruvoyl-2-diphospho-5'-guanosine + 7,8-Didemethyl-8-hydroxy-5-deazariboflavin <=> GMP + Dehydro coenzyme F420-0 (R12648, EC 2.7.8.28). Catalysed by LPPG:FO 2-phospho-L-lactate transferase: cofD.
* Oxaloacetate <=> L-Aspartate. L-Aspartate + H2O + Oxygen <=> Oxaloacetate + Ammonia + Hydrogen peroxide (R00357, EC 1.4.3.16). Catalysed by L-aspartate oxidase: nadB.
* 2-Oxoglutarate <=> Succinyl-CoA. 2-Oxoglutarate + CoA + NAD+ <=> Succinyl-CoA + CO2 + NADH + H+ (R08549, EC 1.2.1.105). Catalysed by dihydrolipoyl dehydrogenase: lpdC; multifunctional 2-oxoglutarate metabolism enzyme: kgd.
* D-Glutamate <=> D-Glutamine. D-Glutamine + H2O <=> D-Glutamate + Ammonia (R01579, EC 3.5.1.2). Catalysed by glutaminase: glsA; phosphoribosylformylglycinamidine synthase subunit PurQ / glutaminase: purQ.
* Succinate semialdehyde <=> 2,4-Dihydroxyhept-2-enedioate. Succinate semialdehyde + Pyruvate <=> 2,4-Dihydroxyhept-2-enedioate (R01647, EC 4.1.2.52). Catalysed by 4-hydroxy-2-oxoheptanedioate aldolase: hpcH (I598_2448).
* 2-Hydroxy-6-oxoocta-2,4,7-trienoate <=> 3-Vinylcatechol. 3-Vinylcatechol + Oxygen <=> 2-Hydroxy-6-oxoocta-2,4,7-trienoate (R05404, EC 1.13.11.2). Catalysed by catechol 2,3-dioxygenase: catE.
* 2-Methylpropanoyl-CoA <=> 2-Methylprop-2-enoyl-CoA. 2-Methylpropanoyl-CoA + Acceptor <=> 2-Methylprop-2-enoyl-CoA + Reduced acceptor (R02661, EC 1.3.8.5, 1.3.8.7). Catalysed by acyl-CoA dehydrogenase: bbsG; short-chain 2-methylacyl-CoA dehydrogenase: acdA (I598_1783).
* 2-Methylpropanoyl-CoA <=> [Dihydrolipoyllysine-residue (2-methylpropanoyl)transferase] S-(2-methylpropanoyl)dihydrolipoyllysine. 2-Methylpropanoyl-CoA + Enzyme N6-(dihydrolipoyl)lysine <=> CoA + [Dihydrolipoyllysine-residue (2-methylpropanoyl)transferase] S-(2-methylpropanoyl)dihydrolipoyllysine (R02662, EC 2.3.1.168). Catalysed by 2-oxoisovalerate dehydrogenase E2 component (dihydrolipoyl transacylase): pdhC_1, pdhC_2.
* 2-Phenylacetamide <=> Phenylacetic acid. 2-Phenylacetamide + H2O <=> Phenylacetic acid + Ammonia (R02540, EC 3.5.1.4). Catalysed by amidase: atzE (I598_1232), aam (I598_2049).
* Phenylacetic acid <=> Phenylacetaldehyde. Phenylacetaldehyde + NAD+ + H2O <=> Phenylacetic acid + NADH + H+ (R02536, EC 1.2.1.39). Catalysed by phenylacetaldehyde dehydrogenase: betB (I598_2666).
* L-Phenylalanine <=> 2-Phenylacetamide. L-Phenylalanine + Oxygen <=> 2-Phenylacetamide + CO2 (R00698, EC 1.11.1.21). Catalysed by catalase-peroxidase: katG (I598_0700).
* 4-Hydroxyphenylacetaldehyde <=> 4-Hydroxyphenylacetate. 4-Hydroxyphenylacetaldehyde + NAD+ + H2O <=> 4-Hydroxyphenylacetate + NADH + H+ (R02695, EC 1.2.1.39). Catalysed by phenylacetaldehyde dehydrogenase: betB.
* Mandelonitrile <=> Prunasin. Prunasin + H2O <=> Mandelonitrile + D-Glucose (R02558, EC 3.2.1.21). Catalysed by beta-glucosidase: apy (I598_0675), bglB_1 (I598_1033), bglX_1 (I598_1036), bglB_2 (I598_1417), bglB_3 (I598_1418), xyl3A (I598_3435); beta-glucosidase: bglB_4 (I598_3293), I598_3450.
* Prunasin <=> Amygdalin. Prunasin + D-Glucose <=> Amygdalin + H2O (R02985, EC 3.2.1.21). Catalysed by beta-glucosidase: apy, bglB_1, bglX_1, bglB_2, bglB_3, xyl3A; beta-glucosidase: bglB_4, I598_3450.
* Quercetin <=> Isoquercitrin. Isoquercitrin + H2O <=> Quercetin + beta-D-Glucose (R13065, EC 3.2.1.21). Catalysed by beta-glucosidase: apy, bglB_1, bglX_1, bglB_2, bglB_3, xyl3A; beta-glucosidase: bglB_4, I598_3450.
* 4-Coumaryl alcohol <=> p-Hydroxyphenyl lignin (R04007, EC 1.11.1.21). Catalysed by catalase-peroxidase: katG.
* Coniferyl alcohol <=> Guaiacyl lignin (R02596, EC 1.11.1.21). Catalysed by catalase-peroxidase: katG.
* Sinapyl alcohol <=> Syringyl lignin (R03919, EC 1.11.1.21). Catalysed by catalase-peroxidase: katG.
* Itaconate <=> Itaconyl-CoA. ATP + Itaconate + CoA <=> ADP + Orthophosphate + Itaconyl-CoA (R02404, EC 6.2.1.5). Catalysed by succinyl-CoA synthetase alpha subunit: sucD; succinyl-CoA synthetase beta subunit: sucC.
* D-Fructose 6-phosphate <=> D-Fructose 1,6-bisphosphate. Diphosphate + D-Fructose 6-phosphate <=> Orthophosphate + D-Fructose 1,6-bisphosphate (R00764, EC 2.7.1.90). Catalysed by diphosphate-dependent phosphofructokinase: pfp_1 (I598_0392); ATP-dependent phosphofructokinase / diphosphate-dependent phosphofructokinase: pfp_2.
* GTP <=> Guanosine 3'-diphosphate 5'-triphosphate. ATP + GTP <=> AMP + Guanosine 3'-diphosphate 5'-triphosphate (R00429, EC 2.7.6.5). Catalysed by GTP diphosphokinase / guanosine-3',5'-bis(diphosphate) 3'-diphosphatase: relA (I598_0542); GTP pyrophosphokinase: ywaC (I598_2469).
* Guanosine 3'-diphosphate 5'-triphosphate <=> Guanosine 3',5'-bis(diphosphate). Guanosine 3'-diphosphate 5'-triphosphate + H2O <=> Guanosine 3',5'-bis(diphosphate) + Orthophosphate (R03409, EC 3.6.1.11, 3.6.1.40). Catalysed by exopolyphosphatase / guanosine-5'-triphosphate,3'-diphosphate pyrophosphatase: gppA_1 (I598_2757), gppA_2 (I598_3233).
* Guanosine 3',5'-bis(diphosphate) <=> GDP. Guanosine 3',5'-bis(diphosphate) + H2O <=> GDP + Diphosphate (R00336, EC 3.1.7.2). Catalysed by GTP diphosphokinase / guanosine-3',5'-bis(diphosphate) 3'-diphosphatase: relA.
* GDP <=> GTP. GTP + Pyruvate <=> GDP + Phosphoenolpyruvate (R00430, EC 2.7.1.40). Catalysed by pyruvate kinase: pyk.
* GTP <=> 3',5'-Cyclic GMP. GTP <=> 3',5'-Cyclic GMP + Diphosphate (R00434, EC 4.6.1.1). Catalysed by adenylate cyclase: I598_1300.
* Guanine <=> GMP. GMP + Diphosphate <=> Guanine + 5-Phospho-alpha-D-ribose 1-diphosphate (R01229, EC 2.4.2.8). Catalysed by hypoxanthine phosphoribosyltransferase: hpt (I598_3011).
* Xanthine <=> Xanthosine 5'-phosphate. Xanthosine 5'-phosphate + Diphosphate <=> Xanthine + 5-Phospho-alpha-D-ribose 1-diphosphate (R02142, EC 2.4.2.8). Catalysed by hypoxanthine phosphoribosyltransferase: hpt.
* Xanthosine 5'-phosphate <=> Xanthosine. Xanthosine 5'-phosphate + H2O <=> Xanthosine + Orthophosphate (R02719, EC 3.1.3.5). Catalysed by 5'-nucleotidase: cel5A, yhcR; 5'-nucleotidase: nagD.
* Xanthosine <=> Xanthine. Xanthosine + Orthophosphate <=> Xanthine + alpha-D-Ribose 1-phosphate (R02297, EC 2.4.2.1). Catalysed by purine-nucleoside phosphorylase: punA.
* dGTP <=> dGMP. dGTP + H2O <=> dGMP + Diphosphate (R01855, EC 3.6.1.-). Catalysed by XTP/dITP diphosphohydrolase: rdgB (I598_1247).
* dGTP <=> Deoxyguanosine. dGTP + H2O <=> Deoxyguanosine + Triphosphate (R01856, EC 3.1.5.1). Catalysed by dGTPase: dgt (I598_0277).
* Deoxyguanosine <=> dGMP. dGMP + H2O <=> Deoxyguanosine + Orthophosphate (R01968, EC 3.1.3.5). Catalysed by 5'-nucleotidase: cel5A, yhcR; 5'-nucleotidase: nagD.
* Deoxyguanosine <=> Guanine. Deoxyguanosine + Orthophosphate <=> Guanine + 2-Deoxy-D-ribose 1-phosphate (R01969, EC 2.4.2.1). Catalysed by purine-nucleoside phosphorylase: punA.
* Dihydrofolate <=> Folate. Dihydrofolate + NAD+ <=> Folate + NADH + H+ (R02235, EC 1.5.1.3). Catalysed by dihydrofolate reductase: folA_3.
* Folate <=> Tetrahydrofolate. Tetrahydrofolate + 2 NAD+ <=> Folate + 2 NADH + 2 H+ (R00937, EC 1.5.1.3). Catalysed by dihydrofolate reductase: folA_3.
* Tetrahydrofolate <=> 10-Formyltetrahydrofolate. 10-Formyltetrahydrofolate + H2O <=> Formate + Tetrahydrofolate (R00944, EC 3.5.1.10). Catalysed by formyltetrahydrofolate deformylase: purU (I598_1476).
* Folinic acid <=> 5,10-Methenyltetrahydrofolate. ATP + Folinic acid + H+ <=> ADP + Orthophosphate + 5,10-Methenyltetrahydrofolate (R02301, EC 6.3.3.2). Catalysed by 5-formyltetrahydrofolate cyclo-ligase: I598_3155.
* Tetrahydrofolate <=> 10-Formyltetrahydrofolate. L-Methionyl-tRNA + 10-Formyltetrahydrofolate <=> Tetrahydrofolate + N-Formylmethionyl-tRNA (R03940, EC 2.1.2.9). Catalysed by methionyl-tRNA formyltransferase: fmt (I598_0601).
* Tetrahydrofolate <=> 5,10-Methenyltetrahydrofolate. 5'-Phosphoribosylglycinamide + 5,10-Methenyltetrahydrofolate + H2O <=> 5'-Phosphoribosyl-N-formylglycinamide + Tetrahydrofolate (R04326, EC 2.1.2.2). Catalysed by phosphoribosylglycinamide formyltransferase 1: purN.
* Folate <=> Tetrahydrofolate. Tetrahydrofolate + 2 NADP+ <=> Folate + 2 NADPH + 2 H+ (R00940, EC 1.5.1.3). Catalysed by dihydrofolate reductase: folA_3.
* Dihydrofolate <=> Folate. Dihydrofolate + NADP+ <=> Folate + NADPH + H+ (R02236, EC 1.5.1.3). Catalysed by dihydrofolate reductase: folA_3.
* Thiosulfate <=> Sulfite. Thiosulfate + Cyanide ion <=> Sulfite + Thiocyanate (R01931, EC 2.8.1.1). Catalysed by thiosulfate/3-mercaptopyruvate sulfurtransferase: sseA_1, sseA_2.
* Adenylyl sulfate <=> P1,P4-Bis(5'-adenosyl)tetraphosphate. Adenylyl sulfate + ATP <=> Sulfate + P1,P4-Bis(5'-adenosyl)tetraphosphate (R01618, EC 2.7.7.53). Catalysed by ATP adenylyltransferase: I598_0525.
* Adenosine <=> Adenine. Adenosine + Orthophosphate <=> Adenine + alpha-D-Ribose 1-phosphate (R01561, EC 2.4.2.1). Catalysed by purine-nucleoside phosphorylase: punA; purine-nucleoside/S-methyl-5'-thioadenosine phosphorylase / adenosine deaminase: yfiH.
* AMP <=> Adenine. AMP + Diphosphate <=> Adenine + 5-Phospho-alpha-D-ribose 1-diphosphate (R00190, EC 2.4.2.7). Catalysed by adenine phosphoribosyltransferase: apt (I598_0541).
* P1,P4-Bis(5'-adenosyl)tetraphosphate <=> ADP. ADP + ATP <=> Orthophosphate + P1,P4-Bis(5'-adenosyl)tetraphosphate (R00126, EC 2.7.7.53). Catalysed by ATP adenylyltransferase: I598_0525.
* ATP <=> 3',5'-Cyclic AMP. ATP <=> 3',5'-Cyclic AMP + Diphosphate (R00089, EC 4.6.1.1). Catalysed by adenylate cyclase: I598_1300.
* dATP <=> dADP. dATP + Pyruvate <=> dADP + Phosphoenolpyruvate (R01138, EC 2.7.1.40). Catalysed by pyruvate kinase: pyk.
* dADP <=> dAMP. ATP + dAMP <=> ADP + dADP (R01547, EC 2.7.4.3). Catalysed by adenylate kinase: adk.
* dAMP <=> Deoxyadenosine. dAMP + H2O <=> Deoxyadenosine + Orthophosphate (R02088, EC 3.1.3.5). Catalysed by 5'-nucleotidase: cel5A, yhcR; 5'-nucleotidase: nagD.
* Deoxyadenosine <=> Deoxyinosine. Deoxyadenosine + H2O <=> Deoxyinosine + Ammonia (R02556, EC 3.5.4.4). Catalysed by adenosine deaminase: I598_1319, I598_1660.
* Deoxyadenosine <=> Adenine. Deoxyadenosine + Orthophosphate <=> Adenine + 2-Deoxy-D-ribose 1-phosphate (R02557, EC 2.4.2.1). Catalysed by purine-nucleoside phosphorylase: punA.
* Methanesulfonic acid <=> Sulfite. Methanesulfonic acid + Reduced FMN + Oxygen <=> FMN + Sulfite + H2O + Formaldehyde (R10206, EC 1.14.14.34, 1.14.14.5). Catalysed by FMN reductase: ssuE (I598_0640).
* 1-(5'-Phosphoribosyl)-5-amino-4-imidazolecarboxamide <=> 5-Amino-4-imidazolecarboxyamide. 1-(5'-Phosphoribosyl)-5-amino-4-imidazolecarboxamide + Diphosphate <=> 5-Amino-4-imidazolecarboxyamide + 5-Phospho-alpha-D-ribose 1-diphosphate (R04378, EC 2.4.2.7). Catalysed by adenine phosphoribosyltransferase: apt.
* Hypoxanthine <=> Adenine. Adenine + H2O <=> Hypoxanthine + Ammonia (R01244, EC 3.5.4.2). Catalysed by adenine deaminase: I598_2316.
* Hypoxanthine <=> Deoxyinosine. Deoxyinosine + Orthophosphate <=> Hypoxanthine + 2-Deoxy-D-ribose 1-phosphate (R02748, EC 2.4.2.1). Catalysed by purine-nucleoside phosphorylase: punA.
* IMP <=> Hypoxanthine. IMP + Diphosphate <=> Hypoxanthine + 5-Phospho-alpha-D-ribose 1-diphosphate (R01132, EC 2.4.2.8). Catalysed by hypoxanthine phosphoribosyltransferase: hpt.
* IMP <=> GMP. IMP + Ammonia + NADP+ <=> GMP + NADPH + H+ (R01134, EC 1.7.1.7). Catalysed by GMP reductase: guaB_1 (I598_0450).
* Dimethylallyl diphosphate <=> tRNA containing 6-isopentenyladenosine. Dimethylallyl diphosphate + tRNA adenine <=> Diphosphate + tRNA containing 6-isopentenyladenosine (R01122, EC 2.5.1.75). Catalysed by tRNA dimethylallyltransferase: miaA (I598_1003).
* 3-Methyl-2-oxobutanoic acid <=> L-Valine. L-Valine + Pyruvate <=> 3-Methyl-2-oxobutanoic acid + L-Alanine (R01215, EC 2.6.1.66). Catalysed by alanine-synthesizing transaminase: alaA.
